449673.7 (emmamglass/ProbioticsAndWomensHealth): genome-scale metabolic model of Bacteroides stercoris ATCC 43183
File 449673.7.sbml in the GitHub repository emmamglass/ProbioticsAndWomensHealth.

The model has 1087 reactions, 1155 metabolites and 892 genes. Metabolites by compartment: cytosol 1107, extracellular 48.
The model file names no subsystems; reactions are grouped by the subsystem or pathway that their identifiers have in BiGG, VMH, KEGG or MetaCyc, so a group may be only a fragment of its pathway.

Subsystems (reactions, genes):
- Reactions with no subsystem: 103, 145
- Purine metabolism: 66, 79
- Pyrimidine metabolism: 57, 45
- Exchange and demand reactions: 49, 0
- Fatty acid biosynthesis: 41, 15
- Transport: 41, 0
- Porphyrin and chlorophyll metabolism: 30, 38
- Arginine and proline metabolism: 24, 23
- Glycolysis / Gluconeogenesis: 24, 42
- Cysteine and methionine metabolism: 23, 32
- Glycine, serine and threonine metabolism: 22, 28
- Amino sugar and nucleotide sugar metabolism: 20, 39
- Galactose metabolism: 20, 26
- Glycerophospholipid metabolism: 19, 25
- Alanine, aspartate and glutamate metabolism: 18, 35
- Ubiquinone and other terpenoid-quinone biosynthesis: 18, 18
- Phenylalanine, tyrosine and tryptophan biosynthesis: 18, 20
- One carbon pool by folate: 17, 13
- Valine, leucine and isoleucine biosynthesis: 17, 10
- Folate biosynthesis: 16, 17
- Pentose phosphate pathway: 16, 21
- Fructose and mannose metabolism: 16, 23
- Histidine metabolism: 14, 17
- Nicotinate and nicotinamide metabolism: 14, 16
- Lipopolysaccharide biosynthesis: 14, 17
- Pentose and glucuronate interconversions: 14, 16
- Pantothenate and CoA biosynthesis: 14, 14
- Lysine biosynthesis: 13, 16
- Vitamin B6 metabolism: 13, 8
- Pyruvate metabolism: 13, 18
- Starch and sucrose metabolism: 13, 25
- Terpenoid backbone biosynthesis: 12, 11
- Valine, leucine and isoleucine degradation: 11, 8
- Chlorocyclohexane and chlorobenzene degradation: 11, 5
- Riboflavin metabolism: 10, 11
- Glyoxylate and dicarboxylate metabolism: 9, 15
- Citrate cycle (TCA cycle): 9, 13
- Drug metabolism - other enzymes: 9, 12
- Propanoate metabolism: 9, 10
- Streptomycin biosynthesis: 8, 13
- Thiamine metabolism: 8, 17
- Glutathione metabolism: 8, 11
- Methane metabolism: 7, 11
- Biotin metabolism: 7, 7
- Phenylalanine metabolism: 7, 14
- Peptidoglycan biosynthesis: 6, 10
- Glucosinolate biosynthesis: 6, 1
- Glycerolipid metabolism: 6, 11
- Toluene degradation: 6, 4
- Inositol phosphate metabolism: 6, 5
- Fatty Acid Degradation: 5, 4
- Phosphonate and phosphinate metabolism: 5, 5
- Selenocompound metabolism: 5, 17
- Chloroalkane and chloroalkene degradation: 5, 3
- Taurine and hypotaurine metabolism: 5, 4
- Nitrogen metabolism: 4, 8
- Butanoate metabolism: 4, 4
- Benzoate degradation: 4, 4
- Sphingolipid metabolism: 4, 21
- D-Glutamine and D-glutamate metabolism: 4, 4
- Tyrosine metabolism: 4, 3
- Primary bile acid biosynthesis: 4, 1
- beta-Alanine metabolism: 3, 5
- fatty acid beta-oxidation II (peroxisome): 3, 3
- Cyanoamino acid metabolism: 3, 7
- Fluorobenzoate degradation: 3, 3
- Lipoic acid metabolism: 3, 4
- Steroid hormone biosynthesis: 3, 2
- Monoterpenoid biosynthesis: 3, 1
- Retinol metabolism: 3, 2
- Drug metabolism - cytochrome P450: 3, 1
- Phenylpropanoid biosynthesis: 2, 7
- Carbon fixation in photosynthetic organisms: 2, 3
- Sulfur metabolism: 2, 2
- D-Alanine metabolism: 2, 3
- Arachidonic acid metabolism: 2, 2
- Butirosin and neomycin biosynthesis: 2, 4
- molybdenum cofactor biosynthesis: 2, 2
- Styrene degradation: 2, 2
- Xylene degradation: 2, 1
- Tryptophan metabolism: 2, 2
- Aminobenzoate degradation: 2, 2
- Naphthalene degradation: 2, 1
- Ascorbate and aldarate metabolism: 2, 2
- capsaicin biosynthesis: 2, 0
- N-Glycan biosynthesis: 1, 5
- Penicillin and cephalosporin biosynthesis: 1, 2
- pyruvate fermentation to acetate and lactate I: 1, 2
- superpathway of cytosolic glycolysis (plants), pyruvate dehydrogenase and TCA cycle: 1, 2
- superpathway of seleno-compound metabolism: 1, 3
- Biosynthesis of type II polyketide products: 1, 1
- enterobacterial common antigen biosynthesis: 1, 5
- Polyketide sugar unit biosynthesis: 1, 1
- Kdo transfer to lipid IVA III (Chlamydia): 1, 1
- Biosynthesis of ansamycins: 1, 1
- Glycosphingolipid biosynthesis - ganglio series: 1, 12
- lactose degradation II: 1, 10
- dTDP-3-acetamido-alpha-D-fucose biosynthesis: 1, 1
- Biosynthesis of unsaturated fatty acids: 1, 2
- superpathway of (Kdo)2-lipid A biosynthesis: 1, 1
- Rapoport-Luebering glycolytic shunt: 1, 1
- Limonene and pinene degradation: 1, 1
- cyanate degradation: 1, 2
- Lysine degradation: 1, 1
- Metabolism of xenobiotics by cytochrome P450: 1, 1
- beta-alanine biosynthesis II: 1, 2
- L-lysine biosynthesis I: 1, 0
- iron reduction and absorption: 1, 0
- L-methionine biosynthesis IV (archaea): 1, 0
- superpathway of phospholipid biosynthesis I (bacteria): 1, 0
- 1,3-propanediol biosynthesis (engineered): 1, 0
- assimilatory sulfate reduction II: 1, 0

Biomass reaction Biomass Reaction: 0.4 Protein biosynthesis + 0.15 RNA transcription + 0.05 DNA replication + 0.05 Lipid + 0.2 Cofactor Pool + 20 H2O + 20 ATP => Biomass + 20 ADP + 20 Phosphate